# Cardiolipin Biosynthesis CL(13:0/16:0/i-24:0/i-24:0) (SMP0195231)

Organism: Homo sapiens
Category: Metabolite Pathway / Metabolic

## Description
Cardiolipin (CL) is an important component of the inner mitochondrial membrane where it constitutes about 20% of the total lipid composition. It is essential for the optimal function of numerous enzymes that are involved in mitochondrial energy metabolism (Wikipedia). Cardiolipin biosynthesis occurs mainly in the mitochondria, but there also exists an alternative synthesis route for CDP-diacylglycerol that takes place in the endoplasmic reticulum. This second route may supplement this pathway. All membrane-localized enzymes are coloured dark green in the image. First, dihydroxyacetone phosphate (or glycerone phosphate) from glycolysis is used by the cytosolic enzyme glycerol-3-phosphate dehydrogenase [NAD(+)] to synthesize sn-glycerol 3-phosphate. Second, the mitochondrial outer membrane enzyme glycerol-3-phosphate acyltransferase esterifies an acyl-group to the sn-1 position of sn-glycerol 3-phosphate to form 1-acyl-sn-glycerol 3-phosphate (lysophosphatidic acid or LPA). Third, the enzyme 1-acyl-sn-glycerol-3-phosphate acyltransferase converts LPA into phosphatidic acid (PA or 1,2-diacyl-sn-glycerol 3-phosphate) by esterifying an acyl-group to the sn-2 position of the glycerol backbone. PA is then transferred to the inner mitochondrial membrane to continue cardiolipin synthesis. Fourth, magnesium-dependent phosphatidate cytidylyltransferase catalyzes the conversion of PA into CDP-diacylglycerol. Fifth, CDP-diacylglycerol--glycerol-3-phosphate 3-phosphatidyltransferase synthesizes phosphatidylglycerophosphate (PGP). Sixth, phosphatidylglycerophosphatase and protein-tyrosine phosphatase dephosphorylates PGP to form phosphatidylglycerol (PG). Last, cardiolipin synthase catalyzes the synthesis of cardiolipin by transferring a phosphatidyl group from a second CDP-diacylglycerol to PG. It requires a divalent metal cation cofactor.

## Proteins
Glycerol-3-phosphate dehydrogenase [NAD(+)], cytoplasmic (GPD1, P21695); 1-Acyl-sn-glycerol-3-phosphate acyltransferase epsilon (AGPAT5, Q9NUQ2); Phosphatidate cytidylyltransferase 2 (CDS2, O95674); CDP-diacylglycerol--glycerol-3-phosphate 3-phosphatidyltransferase, mitochondrial (PGS1, Q32NB8); Phosphatidylglycerophosphatase and protein-tyrosine phosphatase 1 (PTPMT1, Q8WUK0); Cardiolipin synthase (CRLS1, Q9UJA2); Glycerol-3-phosphate acyltransferase

## Genes in the diagram
GPAM

## Metabolites
CDP-DG(i-24:0/i-24:0); Coenzyme A; Cytidine monophosphate; Cytidine triphosphate; Dihydroxyacetone phosphate; Glycerol 3-phosphate; Hydrogen Ion; NAD; NADH; PG(16:0/16:0); Phosphate; Pyrophosphate; Tridecanoyl-CoA; Water

## Reactions among these elements
1. Dihydroxyacetone phosphate + NADH => Glycerol 3-phosphate + NAD; enzyme: Glycerol-3-phosphate dehydrogenase [NAD(+)], cytoplasmic (GPD1)

## References
PMID 16678169, PMID 21173190, PMID 22409430, PMID 18238778, PMID 16460752, PMID 24549054, PMID 7772607, PMID 14702039, PMID 17974005